Folate metabolism in Lactobacillus reuteri SD2112, ATCC 55730
Subsystem of AGORA 1.03 Lactobacillus reuteri SD2112, ATCC 55730, a genome-scale metabolic model of Lactobacillus reuteri SD2112, ATCC 55730. It holds 18 reactions and 11 genes.

1. alkaline phosphatase (Dihydroneopterin), EC 3.1.3.1
   7,8-dihydroneopterin 3-triphosphate(4-) + 3 H2O => Dihydroneopterin + 2 H+ + 3 phosphate  (cytosol)
   Genes: 491077.3.peg.32

2. dihydroneopterin aldolase
   Dihydroneopterin => 2-Amino-4-hydroxy-6-hydroxymethyl-7,8-dihydropteridine + glycolaldehyde  (cytosol)
   Genes: 491077.3.peg.1365

3. dihydropteroate synthase
   2-Amino-4-hydroxy-6-hydroxymethyl-7,8-dihydropteridine + 4-Aminobenzoate => Dihydropteroate + H2O  (cytosol)
   Genes: 491077.3.peg.1370

4. dihydrofolate synthase, EC 6.3.2.12, 6.3.2.17
   ATP + Dihydropteroate + L-glutamate(1-) => ADP + 7,8-Dihydrofolate + H+ + phosphate  (cytosol)
   Genes: 491077.3.peg.1368 or 491077.3.peg.1719

5. dihydrofolate reductase
   7,8-Dihydrofolate + NADP+ <=> Folate + NADPH  (cytosol)
   Genes: 491077.3.peg.1408

6. Dihydrofolate Reductase, EC 1.5.1.3
   7,8-Dihydrofolate + H+ + NADPH <=> NADP+ + 5,6,7,8-Tetrahydrofolate  (cytosol)
   Genes: 491077.3.peg.1408

7. TetrahydrofolateL-glutamate gamma-ligase (ADP-forming), EC 6.3.2.17
   ATP + L-glutamate(1-) + 5,6,7,8-Tetrahydrofolate => ADP + H+ + phosphate + Tetrahydrofolyl-[Glu](2)  (cytosol)
   Genes: 491077.3.peg.1368 or 491077.3.peg.1719

8. Formate-Tetrahydrofolate Ligase
   ATP + Formate + 5,6,7,8-Tetrahydrofolate => 10-Formyltetrahydrofolate + ADP + phosphate  (cytosol)
   Genes: 491077.3.peg.393

9. Folylpolyglutamate Synthetase (10Fthf)
   10-Formyltetrahydrofolate + ATP + 4 L-glutamate(1-) => 10-formyltetrahydrofolate-[Glu](5) + ADP + 3 H2O + H+ + phosphate  (cytosol)
   Genes: 491077.3.peg.1368 or 491077.3.peg.1719

10. Methenyltetrahydrofolate Cyclohydrolase, EC 1.5.1.15, 3.5.4.9
   H2O + 5,10-Methenyltetrahydrofolate <=> 10-Formyltetrahydrofolate + H+  (cytosol)
   Genes: 491077.3.peg.1292 or 491077.3.peg.393

11. 2-amino-4-hydroxy-6-hydroxymethyldihydropteridine diphosphokinase
   2-Amino-4-hydroxy-6-hydroxymethyl-7,8-dihydropteridine + ATP => 2-Amino-4-hydroxy-6-hydroxymethyl-7,8-dihydropteridine diphosphate + AMP + H+  (cytosol)
   Genes: 491077.3.peg.1366

12. dihydropteroate synthase, EC 2.5.1.15
   2-Amino-4-hydroxy-6-hydroxymethyl-7,8-dihydropteridine diphosphate + 4-Aminobenzoate => Dihydropteroate + Diphosphate  (cytosol)
   Genes: 491077.3.peg.1370

13. 5-Formethyltetrahydrofolate Cyclo-Ligase, EC 6.3.3.2
   5-formyltetrahydrofolate(2-) + ATP => ADP + 5,10-Methenyltetrahydrofolate + phosphate  (cytosol)
   Genes: 491077.3.peg.1265

14. Methylenetetrahydrofolate Dehydrogenase (NADP), EC 1.5.1.5
   5,10-Methylenetetrahydrofolate + NADP+ <=> 5,10-Methenyltetrahydrofolate + NADPH  (cytosol)
   Genes: 491077.3.peg.1292

15. GTP 7, 8-8, 9-Dihydrolase, EC 3.5.4.16
   GTP + H2O => Formamidopyrimidine nucleoside triphosphate  (cytosol)
   Genes: 491077.3.peg.1367

16. Formamidopyrimidine Nucleoside Triphosphate 7, 8-8, 9-Dihydrolase, EC 3.5.4.16
   Formamidopyrimidine nucleoside triphosphate + H2O => 2,5-Diaminopyrimidine nucleoside triphosphate + Formate + H+  (cytosol)
   Genes: 491077.3.peg.1367

17. GTP 7, 8-8, 9-Dihydrolase, EC 3.5.4.16
   2,5-Diaminopyrimidine nucleoside triphosphate => 2,5-Diamino-6-(5-triphosphoryl-3,4-trihydroxy-2-oxopentyl)- amino-4-oxopyrimidine  (cytosol)
   Genes: 491077.3.peg.1367

18. 2-Amino-4-Hydroxy-6- (Erythro-1, 2, 3-Trihydroxypropyl) Dihydropteridine Triphosphate 7, 8-8, 9-Dihydrolase, EC 3.5.4.16
   7,8-dihydroneopterin 3-triphosphate(4-) + H2O => 2,5-Diamino-6-(5-triphosphoryl-3,4-trihydroxy-2-oxopentyl)- amino-4-oxopyrimidine  (cytosol)
   Genes: 491077.3.peg.1367

Genes: 491077.3.peg.32, 491077.3.peg.1408, 491077.3.peg.1368, 491077.3.peg.1719, 491077.3.peg.1365, 491077.3.peg.1370, 491077.3.peg.1265, 491077.3.peg.393, 491077.3.peg.1366, 491077.3.peg.1292, 491077.3.peg.1367